Cardiolipin Biosynthesis CL(8:0/8:0/18:2(9Z,11Z)/18:2(9Z,11Z)) (SMP0288523)

Organism: Homo sapiens
Category: Metabolite Pathway / Metabolic

Summary
Cardiolipin (CL) is an important component of the inner mitochondrial membrane where it constitutes about 20% of the total lipid composition. It is essential for the optimal function of numerous enzymes that are involved in mitochondrial energy metabolism (Wikipedia). Cardiolipin biosynthesis occurs mainly in the mitochondria, but there also exists an alternative synthesis route for CDP-diacylglycerol that takes place in the endoplasmic reticulum. This second route may supplement this pathway. All membrane-localized enzymes are coloured dark green in the image. First, dihydroxyacetone phosphate (or glycerone phosphate) from glycolysis is used by the cytosolic enzyme glycerol-3-phosphate dehydrogenase [NAD(+)] to synthesize sn-glycerol 3-phosphate. Second, the mitochondrial outer membrane enzyme glycerol-3-phosphate acyltransferase esterifies an acyl-group to the sn-1 position of sn-glycerol 3-phosphate to form 1-acyl-sn-glycerol 3-phosphate (lysophosphatidic acid or LPA). Third, the enzyme 1-acyl-sn-glycerol-3-phosphate acyltransferase converts LPA into phosphatidic acid (PA or 1,2-diacyl-sn-glycerol 3-phosphate) by esterifying an acyl-group to the sn-2 position of the glycerol backbone. PA is then transferred to the inner mitochondrial membrane to continue cardiolipin synthesis. Fourth, magnesium-dependent phosphatidate cytidylyltransferase catalyzes the conversion of PA into CDP-diacylglycerol. Fifth, CDP-diacylglycerol--glycerol-3-phosphate 3-phosphatidyltransferase synthesizes phosphatidylglycerophosphate (PGP). Sixth, phosphatidylglycerophosphatase and protein-tyrosine phosphatase dephosphorylates PGP to form phosphatidylglycerol (PG). Last, cardiolipin synthase catalyzes the synthesis of cardiolipin by transferring a phosphatidyl group from a second CDP-diacylglycerol to PG. It requires a divalent metal cation cofactor.

References
PMID 16678169, PMID 21173190, PMID 22409430, PMID 16460752, PMID 24549054, PMID 7772607, PMID 14702039, PMID 17974005